A KEGG organism pathway
Organism: Paenibacillus ihbetae (Prokaryotes > Bacteria > Bacilli > Paenibacillus)
Genes are placed on KEGG's reference pathway by orthology. The organism may not use every step.
Only part of this genome's gene assignments is listed here. (part 2 of 7)

## Reaction sequence 9 (genes listed for only part of it)
6) From the product of step 3: L-Homoserine <=> O-Phospho-L-homoserine. ATP + L-Homoserine <=> ADP + O-Phospho-L-homoserine (R01771, EC 2.7.1.39). Catalysed by homoserine kinase: BBD41_07140.
7) O-Phospho-L-homoserine <=> L-Cystathionine. Reaction R13363.
8) L-Cystathionine <=> L-Homocysteine. L-Cystathionine + H2O <=> L-Homocysteine + Ammonia + Pyruvate (R01286, EC 4.4.1.13). Catalysed by cysteine-S-conjugate beta-lyase: BBD41_20410; cysteine-S-conjugate beta-lyase: BBD41_07825.
9) L-Homocysteine <=> L-Methionine. 5-Methyltetrahydrofolate + L-Homocysteine <=> Tetrahydrofolate + L-Methionine (R00946, EC 2.1.1.13). Catalysed by 5-methyltetrahydrofolate--homocysteine methyltransferase: BBD41_03015; methionine synthase / methylenetetrahydrofolate reductase (NADH): BBD41_05220. Alternatively: 5-Methyltetrahydropteroyltri-L-glutamate + L-Homocysteine <=> Tetrahydropteroyltri-L-glutamate + L-Methionine (R04405, EC 2.1.1.14). Catalysed by 5-methyltetrahydropteroyltriglutamate--homocysteine methyltransferase: BBD41_02020.

## Reaction sequence 10
1) Cob(II)yrinate a,c diamide <=> Adenosyl cobyrinate a,c diamide. 2 ATP + 2 Cob(II)yrinate a,c diamide + [Reduced NADPH---hemoprotein reductase] <=> 2 Triphosphate + 2 Adenosyl cobyrinate a,c diamide + [Oxidized NADPH---hemoprotein reductase] (R12184, EC 2.5.1.17). Catalysed by cob(I)alamin adenosyltransferase: BBD41_20355.
2) Adenosyl cobyrinate a,c diamide <=> Adenosyl cobyrinate hexaamide. Adenosyl cobyrinate a,c diamide + 4 L-Glutamine + 4 ATP + 4 H2O <=> Adenosyl cobyrinate hexaamide + 4 L-Glutamate + 4 Orthophosphate + 4 ADP (R05225, EC 6.3.5.10). Catalysed by adenosylcobyric acid synthase: BBD41_04980.
3) Adenosyl cobyrinate hexaamide <=> Adenosyl cobinamide. ATP + Adenosyl cobyrinate hexaamide + (R)-1-Aminopropan-2-ol <=> ADP + Orthophosphate + Adenosyl cobinamide (R07302, EC 6.3.1.10). Catalysed by adenosylcobinamide-phosphate synthase: BBD41_19990.
4) Adenosyl cobinamide <=> Adenosyl cobinamide phosphate. Adenosyl cobinamide + ATP <=> Adenosyl cobinamide phosphate + ADP (R05221, EC 2.7.1.156). Catalysed by adenosylcobinamide kinase / adenosylcobinamide-phosphate guanylyltransferase: BBD41_20025. Alternatively: Adenosyl cobinamide + GTP <=> Adenosyl cobinamide phosphate + GDP (R06558, EC 2.7.1.156). Catalysed by adenosylcobinamide kinase / adenosylcobinamide-phosphate guanylyltransferase: BBD41_20025.
Alternative to steps 3-4: Adenosyl cobyrinate hexaamide <=> Adenosyl cobinamide phosphate. Adenosyl cobyrinate hexaamide + D-1-Aminopropan-2-ol O-phosphate + ATP <=> Adenosyl cobinamide phosphate + ADP + Orthophosphate (R06529, EC 6.3.1.10). Catalysed by adenosylcobinamide-phosphate synthase: BBD41_19990.
5) Adenosyl cobinamide phosphate <=> Adenosine-GDP-cobinamide. Adenosyl cobinamide phosphate + GTP <=> Adenosine-GDP-cobinamide + Diphosphate (R05222, EC 2.7.7.62). Catalysed by adenosylcobinamide kinase / adenosylcobinamide-phosphate guanylyltransferase: BBD41_20025.
6) New starting compound: Dimethylbenzimidazole <=> N1-(5-Phospho-alpha-D-ribosyl)-5,6-dimethylbenzimidazole. Nicotinate D-ribonucleotide + Dimethylbenzimidazole <=> Nicotinate + N1-(5-Phospho-alpha-D-ribosyl)-5,6-dimethylbenzimidazole + H+ (R04148, EC 2.4.2.21). Catalysed by nicotinate-nucleotide--dimethylbenzimidazole phosphoribosyltransferase: BBD41_20020.
7) N1-(5-Phospho-alpha-D-ribosyl)-5,6-dimethylbenzimidazole <=> alpha-Ribazole. N1-(5-Phospho-alpha-D-ribosyl)-5,6-dimethylbenzimidazole + H2O <=> alpha-Ribazole + Orthophosphate (R04594, EC 3.1.3.73). Catalysed by alpha-ribazole phosphatase: BBD41_19995.
8) Adenosine-GDP-cobinamide + alpha-Ribazole <=> Cobamide coenzyme. Cobamide coenzyme + GMP <=> Adenosine-GDP-cobinamide + alpha-Ribazole (R05223, EC 2.7.8.26). Catalysed by adenosylcobinamide-GDP ribazoletransferase: BBD41_20030.

## Reaction sequence 11
1) GTP <=> 2,5-Diamino-6-(5-phospho-D-ribosylamino)pyrimidin-4(3H)-one. GTP + 4 H2O <=> Formate + 2,5-Diamino-6-(5-phospho-D-ribosylamino)pyrimidin-4(3H)-one + 2 Orthophosphate (R00425, EC 3.5.4.25). Catalysed by GTP cyclohydrolase II: BBD41_23515; 3,4-dihydroxy 2-butanone 4-phosphate synthase / GTP cyclohydrolase II: BBD41_04330.
2) 2,5-Diamino-6-(5-phospho-D-ribosylamino)pyrimidin-4(3H)-one <=> 5-Amino-6-(5'-phosphoribosylamino)uracil. 2,5-Diamino-6-(5-phospho-D-ribosylamino)pyrimidin-4(3H)-one + H2O <=> 5-Amino-6-(5'-phosphoribosylamino)uracil + Ammonia (R03459, EC 3.5.4.26). Catalysed by diaminohydroxyphosphoribosylaminopyrimidine deaminase / 5-amino-6-(5-phosphoribosylamino)uracil reductase: BBD41_04340, BBD41_23520.
3) 5-Amino-6-(5'-phosphoribosylamino)uracil <=> 5-Amino-6-(5'-phospho-D-ribitylamino)uracil. 5-Amino-6-(5'-phospho-D-ribitylamino)uracil + NADP+ <=> 5-Amino-6-(5'-phosphoribosylamino)uracil + NADPH + H+ (R03458, EC 1.1.1.193). Catalysed by diaminohydroxyphosphoribosylaminopyrimidine deaminase / 5-amino-6-(5-phosphoribosylamino)uracil reductase: BBD41_04340, BBD41_23520.
4) 5-Amino-6-(5'-phospho-D-ribitylamino)uracil <=> 5-Amino-6-(1-D-ribitylamino)uracil. 5-Amino-6-(5'-phospho-D-ribitylamino)uracil + H2O <=> 5-Amino-6-(1-D-ribitylamino)uracil + Orthophosphate (R07280, EC 3.1.3.104). Catalysed by 5-amino-6-(5-phospho-D-ribitylamino)uracil phosphatase: BBD41_15560, BBD41_23710.
5) New starting compound: D-Ribulose 5-phosphate <=> L-3,4-Dihydroxybutan-2-one 4-phosphate. D-Ribulose 5-phosphate <=> L-3,4-Dihydroxybutan-2-one 4-phosphate + Formate (R07281, EC 4.1.99.12). Catalysed by 3,4-dihydroxy 2-butanone 4-phosphate synthase / GTP cyclohydrolase II: BBD41_04330.
6) 5-Amino-6-(1-D-ribitylamino)uracil + L-3,4-Dihydroxybutan-2-one 4-phosphate <=> 6,7-Dimethyl-8-(D-ribityl)lumazine. 5-Amino-6-(1-D-ribitylamino)uracil + L-3,4-Dihydroxybutan-2-one 4-phosphate <=> 6,7-Dimethyl-8-(D-ribityl)lumazine + 2 H2O + Orthophosphate (R04457, EC 2.5.1.78). Catalysed by 6,7-dimethyl-8-ribityllumazine synthase: BBD41_04320.
7) 6,7-Dimethyl-8-(D-ribityl)lumazine <=> Riboflavin. 2 6,7-Dimethyl-8-(D-ribityl)lumazine <=> Riboflavin + 5-Amino-6-(1-D-ribitylamino)uracil (R00066, EC 2.5.1.9). Catalysed by riboflavin synthase: BBD41_04335.
8) Riboflavin <=> FMN. ATP + Riboflavin <=> ADP + FMN (R00549, EC 2.7.1.26). Catalysed by riboflavin kinase / FMN adenylyltransferase: BBD41_24825.
9) FMN <=> FAD. ATP + FMN <=> Diphosphate + FAD (R00161, EC 2.7.7.2). Catalysed by riboflavin kinase / FMN adenylyltransferase: BBD41_24825.

## Reaction sequence 12
1) D-Glyceraldehyde 3-phosphate + Pyruvate <=> 1-Deoxy-D-xylulose 5-phosphate. Pyruvate + D-Glyceraldehyde 3-phosphate <=> 1-Deoxy-D-xylulose 5-phosphate + CO2 (R05636, EC 2.2.1.7). Catalysed by 1-deoxy-D-xylulose-5-phosphate synthase: BBD41_04535.
2) 1-Deoxy-D-xylulose 5-phosphate <=> 2-C-Methyl-D-erythritol 4-phosphate. 2-C-Methyl-D-erythritol 4-phosphate + NADP+ <=> 1-Deoxy-D-xylulose 5-phosphate + NADPH + H+ (R05688, EC 1.1.1.267). Catalysed by 1-deoxy-D-xylulose-5-phosphate reductoisomerase: BBD41_24765.
3) 2-C-Methyl-D-erythritol 4-phosphate <=> 4-(Cytidine 5'-diphospho)-2-C-methyl-D-erythritol. 2-C-Methyl-D-erythritol 4-phosphate + CTP <=> 4-(Cytidine 5'-diphospho)-2-C-methyl-D-erythritol + Diphosphate (R05633, EC 2.7.7.60). Catalysed by 2-C-methyl-D-erythritol 4-phosphate cytidylyltransferase: BBD41_17230.
4) 4-(Cytidine 5'-diphospho)-2-C-methyl-D-erythritol <=> 2-Phospho-4-(cytidine 5'-diphospho)-2-C-methyl-D-erythritol. 4-(Cytidine 5'-diphospho)-2-C-methyl-D-erythritol + ATP <=> 2-Phospho-4-(cytidine 5'-diphospho)-2-C-methyl-D-erythritol + ADP (R05634, EC 2.7.1.148). Catalysed by 4-diphosphocytidyl-2-C-methyl-D-erythritol kinase: BBD41_14075.
5) 2-Phospho-4-(cytidine 5'-diphospho)-2-C-methyl-D-erythritol <=> 2-C-Methyl-D-erythritol 2,4-cyclodiphosphate. 2-Phospho-4-(cytidine 5'-diphospho)-2-C-methyl-D-erythritol <=> 2-C-Methyl-D-erythritol 2,4-cyclodiphosphate + CMP (R05637, EC 4.6.1.12). Catalysed by 2-C-methyl-D-erythritol 2,4-cyclodiphosphate synthase: BBD41_17235.
6) 2-C-Methyl-D-erythritol 2,4-cyclodiphosphate <=> 1-Hydroxy-2-methyl-2-butenyl 4-diphosphate. 2-C-Methyl-D-erythritol 2,4-cyclodiphosphate + 2 Reduced ferredoxin <=> 1-Hydroxy-2-methyl-2-butenyl 4-diphosphate + H2O + 2 Oxidized ferredoxin (R08689, EC 1.17.7.1). Catalysed by (E)-4-hydroxy-3-methylbut-2-enyl-diphosphate synthase: BBD41_07360. Alternatively: 1-Hydroxy-2-methyl-2-butenyl 4-diphosphate + H2O + Oxidized flavodoxin <=> 2-C-Methyl-D-erythritol 2,4-cyclodiphosphate + Reduced flavodoxin (R10859, EC 1.17.7.3). Catalysed by (E)-4-hydroxy-3-methylbut-2-enyl-diphosphate synthase: BBD41_07360.
7) 1-Hydroxy-2-methyl-2-butenyl 4-diphosphate <=> Isopentenyl diphosphate. 1-Hydroxy-2-methyl-2-butenyl 4-diphosphate + 2 Reduced ferredoxin + 2 H+ <=> Isopentenyl diphosphate + 2 Oxidized ferredoxin + H2O (R05884, EC 1.17.7.4). Catalysed by 4-hydroxy-3-methylbut-2-en-1-yl diphosphate reductase: BBD41_20470.
8) Isopentenyl diphosphate <=> Dimethylallyl diphosphate (R01123, EC 5.3.3.2). Catalysed by isopentenyl-diphosphate Delta-isomerase: BBD41_16290.

## Reaction sequence 13
1) L-Glutamyl-tRNA(Glu) <=> (S)-4-Amino-5-oxopentanoate. L-Glutamyl-tRNA(Glu) + NADPH + H+ <=> (S)-4-Amino-5-oxopentanoate + tRNA(Glu) + NADP+ (R04109, EC 1.2.1.70). Catalysed by glutamyl-tRNA reductase: BBD41_07325.
2) (S)-4-Amino-5-oxopentanoate <=> 5-Aminolevulinate. 5-Aminolevulinate <=> (S)-4-Amino-5-oxopentanoate (R02272, EC 5.4.3.8). Catalysed by glutamate-1-semialdehyde 2,1-aminomutase: BBD41_00835, BBD41_07295, BBD41_10475.
3) 5-Aminolevulinate <=> Porphobilinogen. 2 5-Aminolevulinate <=> Porphobilinogen + 2 H2O (R00036, EC 4.2.1.24). Catalysed by porphobilinogen synthase: BBD41_07300.
4) Porphobilinogen <=> Hydroxymethylbilane. 4 Porphobilinogen + H2O <=> Hydroxymethylbilane + 4 Ammonia (R00084, EC 2.5.1.61). Catalysed by hydroxymethylbilane synthase: BBD41_07310.
5) Hydroxymethylbilane <=> Uroporphyrinogen III. Hydroxymethylbilane <=> Uroporphyrinogen III + H2O (R03165, EC 4.2.1.75). Catalysed by uroporphyrinogen-III synthase: BBD41_16035; uroporphyrinogen III methyltransferase / synthase: BBD41_07305.
6) Uroporphyrinogen III <=> Coproporphyrinogen III. Uroporphyrinogen III <=> Coproporphyrinogen III + 4 CO2 (R03197, EC 4.1.1.37). Catalysed by uroporphyrinogen decarboxylase: BBD41_22295.
7) Coproporphyrinogen III <=> Coproporphyrin III. Coproporphyrinogen III + 3 Oxygen <=> Coproporphyrin III + 3 Hydrogen peroxide (R04178, EC 1.3.3.15). Catalysed by protoporphyrinogen/coproporphyrinogen III oxidase: BBD41_26405.
8) Coproporphyrin III <=> Fe-coproporphyrin III. Fe-coproporphyrin III + 2 H+ <=> Coproporphyrin III + Fe2+ (R11329, EC 4.99.1.9). Catalysed by protoporphyrin/coproporphyrin ferrochelatase: BBD41_22300.
9) Fe-coproporphyrin III <=> Heme. Fe-coproporphyrin III + 2 Hydrogen peroxide <=> Heme + 2 CO2 + 4 H2O (R11522, EC 1.3.98.5). Catalysed by hydrogen peroxide-dependent heme synthase: BBD41_18905.

## Reaction sequence 14
1) L-Aspartate <=> 4-Phospho-L-aspartate. Reaction R00480 (BBD41_04635, BBD41_24865), as in step 1 of reaction sequence 9.
2) 4-Phospho-L-aspartate <=> L-Aspartate 4-semialdehyde. Reaction R02291 (BBD41_02015), as in step 2 of reaction sequence 9.
3) L-Aspartate 4-semialdehyde <=> (2S,4S)-4-Hydroxy-2,3,4,5-tetrahydrodipicolinate. L-Aspartate 4-semialdehyde + Pyruvate <=> (2S,4S)-4-Hydroxy-2,3,4,5-tetrahydrodipicolinate + H2O (R10147, EC 4.3.3.7). Catalysed by 4-hydroxy-tetrahydrodipicolinate synthase: BBD41_21280, BBD41_24870.
4) (2S,4S)-4-Hydroxy-2,3,4,5-tetrahydrodipicolinate <=> 2,3,4,5-Tetrahydrodipicolinate. 2,3,4,5-Tetrahydrodipicolinate + NAD+ + H2O <=> (2S,4S)-4-Hydroxy-2,3,4,5-tetrahydrodipicolinate + NADH + H+ (R04198, EC 1.17.1.8). Catalysed by 4-hydroxy-tetrahydrodipicolinate reductase: BBD41_03940. Alternatively: 2,3,4,5-Tetrahydrodipicolinate + NADP+ + H2O <=> (2S,4S)-4-Hydroxy-2,3,4,5-tetrahydrodipicolinate + NADPH + H+ (R04199, EC 1.17.1.8). Catalysed by 4-hydroxy-tetrahydrodipicolinate reductase: BBD41_03940.
5) 2,3,4,5-Tetrahydrodipicolinate <=> LL-2,6-Diaminoheptanedioate. LL-2,6-Diaminoheptanedioate + 2-Oxoglutarate <=> 2,3,4,5-Tetrahydrodipicolinate + L-Glutamate + H2O (R07613, EC 2.6.1.83). Catalysed by LL-diaminopimelate aminotransferase: BBD41_05705, BBD41_27490.
6) LL-2,6-Diaminoheptanedioate <=> meso-2,6-Diaminoheptanedioate (R02735, EC 5.1.1.7). Catalysed by diaminopimelate epimerase: BBD41_05225.
7) meso-2,6-Diaminoheptanedioate <=> L-Lysine. meso-2,6-Diaminoheptanedioate <=> L-Lysine + CO2 (R00451, EC 4.1.1.20). Catalysed by diaminopimelate decarboxylase: BBD41_04355.

## Reaction sequence 15
1) ADP <=> dADP. dADP + Thioredoxin disulfide + H2O <=> Thioredoxin + ADP (R02017, EC 1.17.4.1). Catalysed by ribonucleoside-diphosphate reductase alpha chain: BBD41_11445, BBD41_22730; ribonucleoside-diphosphate reductase beta chain: BBD41_11450.
2) dADP <=> dATP. ATP + dADP <=> ADP + dATP (R01137, EC 2.7.4.6). Catalysed by nucleoside-diphosphate kinase: BBD41_04075.
3) New starting compound: GDP <=> dGDP. dGDP + Thioredoxin disulfide + H2O <=> GDP + Thioredoxin (R02019, EC 1.17.4.1). Catalysed by ribonucleoside-diphosphate reductase alpha chain: BBD41_11445, BBD41_22730; ribonucleoside-diphosphate reductase beta chain: BBD41_11450.
4) dGDP <=> dGTP. ATP + dGDP <=> ADP + dGTP (R01857, EC 2.7.4.6). Catalysed by nucleoside-diphosphate kinase: BBD41_04075.
5) New starting compound: CDP <=> dCDP. dCDP + Thioredoxin disulfide + H2O <=> Thioredoxin + CDP (R02024, EC 1.17.4.1). Catalysed by ribonucleoside-diphosphate reductase alpha chain: BBD41_11445, BBD41_22730; ribonucleoside-diphosphate reductase beta chain: BBD41_11450.
6) dCDP <=> dCTP. ATP + dCDP <=> ADP + dCTP (R02326, EC 2.7.4.6). Catalysed by nucleoside-diphosphate kinase: BBD41_04075.
7) New starting compound: UDP <=> dUDP. dUDP + Thioredoxin disulfide + H2O <=> Thioredoxin + UDP (R02018, EC 1.17.4.1). Catalysed by ribonucleoside-diphosphate reductase alpha chain: BBD41_11445, BBD41_22730; ribonucleoside-diphosphate reductase beta chain: BBD41_11450.
8) dUDP <=> dUTP. ATP + dUDP <=> ADP + dUTP (R02331, EC 2.7.4.6). Catalysed by nucleoside-diphosphate kinase: BBD41_04075.

## Reaction sequence 16
1) GTP <=> Formamidopyrimidine nucleoside triphosphate. Reaction R00428 (BBD41_10570), as in step 1 of reaction sequence 3.
2) Formamidopyrimidine nucleoside triphosphate <=> 2,5-Diaminopyrimidine nucleoside triphosphate. Reaction R05046 (BBD41_10570), as in step 2 of reaction sequence 3.
3) 2,5-Diaminopyrimidine nucleoside triphosphate <=> 2,5-Diamino-6-(5'-triphosphoryl-3',4'-trihydroxy-2'-oxopentyl)-amino-4-oxopyrimidine. Reaction R05048 (BBD41_10570), as in step 3 of reaction sequence 3.
4) 2,5-Diamino-6-(5'-triphosphoryl-3',4'-trihydroxy-2'-oxopentyl)-amino-4-oxopyrimidine <=> 7,8-Dihydroneopterin 3'-triphosphate. Reaction R04639 (BBD41_10570), as in step 4 of reaction sequence 3.
5) 7,8-Dihydroneopterin 3'-triphosphate <=> 6-Carboxy-5,6,7,8-tetrahydropterin. 7,8-Dihydroneopterin 3'-triphosphate + H2O <=> 6-Carboxy-5,6,7,8-tetrahydropterin + Acetaldehyde + Triphosphate (R09959, EC 4.1.2.50). Catalysed by 6-pyruvoyltetrahydropterin/6-carboxytetrahydropterin synthase: BBD41_07730.
6) 6-Carboxy-5,6,7,8-tetrahydropterin <=> 7-Carboxy-7-carbaguanine. 6-Carboxy-5,6,7,8-tetrahydropterin <=> 7-Carboxy-7-carbaguanine + Ammonia (R10002, EC 4.3.99.3). Catalysed by 7-carboxy-7-deazaguanine synthase: BBD41_07735.
7) 7-Carboxy-7-carbaguanine <=> 7-Cyano-7-carbaguanine. 2 ATP + Ammonia + 7-Carboxy-7-carbaguanine <=> 2 AMP + 2 Diphosphate + 7-Cyano-7-carbaguanine (R09978, EC 6.3.4.20). Catalysed by 7-cyano-7-deazaguanine synthase: BBD41_07725.
8) 7-Cyano-7-carbaguanine <=> 7-Aminomethyl-7-carbaguanine. 7-Aminomethyl-7-carbaguanine + 2 NADP+ <=> 7-Cyano-7-carbaguanine + 2 NADPH + 2 H+ (R07605, EC 1.7.1.13). Catalysed by 7-cyano-7-deazaguanine reductase: BBD41_07740.

## Reaction sequence 17
1) Phosphoenolpyruvate + D-Erythrose 4-phosphate <=> 2-Dehydro-3-deoxy-D-arabino-heptonate 7-phosphate. Phosphoenolpyruvate + D-Erythrose 4-phosphate + H2O <=> 2-Dehydro-3-deoxy-D-arabino-heptonate 7-phosphate + Orthophosphate (R01826, EC 2.5.1.54). Catalysed by 3-deoxy-7-phosphoheptulonate synthase: BBD41_20500; 3-deoxy-7-phosphoheptulonate synthase / chorismate mutase: BBD41_21660.
2) 2-Dehydro-3-deoxy-D-arabino-heptonate 7-phosphate <=> 3-Dehydroquinate. 2-Dehydro-3-deoxy-D-arabino-heptonate 7-phosphate <=> 3-Dehydroquinate + Orthophosphate (R03083, EC 4.2.3.4). Catalysed by 3-dehydroquinate synthase: BBD41_04060.
3) 3-Dehydroquinate <=> 3-Dehydroshikimate. 3-Dehydroquinate <=> 3-Dehydroshikimate + H2O (R03084, EC 4.2.1.10). Catalysed by 3-dehydroquinate dehydratase II: BBD41_04650.
4) 3-Dehydroshikimate <=> Shikimate. Shikimate + NADP+ <=> 3-Dehydroshikimate + NADPH + H+ (R02413, EC 1.1.1.25). Catalysed by shikimate dehydrogenase: BBD41_06350.
5) Shikimate <=> Shikimate 3-phosphate. ATP + Shikimate <=> ADP + Shikimate 3-phosphate (R02412, EC 2.7.1.71). Catalysed by shikimate kinase: BBD41_05395.
6) Shikimate 3-phosphate <=> 5-O-(1-Carboxyvinyl)-3-phosphoshikimate. Phosphoenolpyruvate + Shikimate 3-phosphate <=> Orthophosphate + 5-O-(1-Carboxyvinyl)-3-phosphoshikimate (R03460, EC 2.5.1.19). Catalysed by 3-phosphoshikimate 1-carboxyvinyltransferase: BBD41_05385.
7) 5-O-(1-Carboxyvinyl)-3-phosphoshikimate <=> Chorismate. 5-O-(1-Carboxyvinyl)-3-phosphoshikimate <=> Chorismate + Orthophosphate (R01714, EC 4.2.3.5). Catalysed by chorismate synthase: BBD41_04065.

## Reaction sequence 18
1) D-Fructose 6-phosphate <=> D-Glucosamine 6-phosphate. L-Glutamine + D-Fructose 6-phosphate <=> L-Glutamate + D-Glucosamine 6-phosphate (R00768, EC 2.6.1.16). Catalysed by glutamine---fructose-6-phosphate transaminase (isomerizing): BBD41_17685.
2) D-Glucosamine 6-phosphate <=> alpha-D-Glucosamine 1-phosphate. alpha-D-Glucosamine 1-phosphate <=> D-Glucosamine 6-phosphate (R02060, EC 5.4.2.10). Catalysed by phosphoglucosamine mutase: BBD41_17675.
3) alpha-D-Glucosamine 1-phosphate <=> N-Acetyl-alpha-D-glucosamine 1-phosphate. Acetyl-CoA + alpha-D-Glucosamine 1-phosphate <=> CoA + N-Acetyl-alpha-D-glucosamine 1-phosphate (R05332, EC 2.3.1.157). Catalysed by bifunctional UDP-N-acetylglucosamine pyrophosphorylase / glucosamine-1-phosphate N-acetyltransferase: BBD41_14060.
4) N-Acetyl-alpha-D-glucosamine 1-phosphate <=> UDP-N-acetyl-alpha-D-glucosamine. UTP + N-Acetyl-alpha-D-glucosamine 1-phosphate <=> Diphosphate + UDP-N-acetyl-alpha-D-glucosamine (R00416, EC 2.7.7.23). Catalysed by bifunctional UDP-N-acetylglucosamine pyrophosphorylase / glucosamine-1-phosphate N-acetyltransferase: BBD41_14060.
5) UDP-N-acetyl-alpha-D-glucosamine <=> UDP-N-acetyl-3-(1-carboxyvinyl)-D-glucosamine. Phosphoenolpyruvate + UDP-N-acetyl-alpha-D-glucosamine <=> UDP-N-acetyl-3-(1-carboxyvinyl)-D-glucosamine + Orthophosphate (R00660, EC 2.5.1.7). Catalysed by UDP-N-acetylglucosamine 1-carboxyvinyltransferase: BBD41_05805, BBD41_13580, BBD41_16420.
6) UDP-N-acetyl-3-(1-carboxyvinyl)-D-glucosamine <=> UDP-N-acetylmuramate. UDP-N-acetylmuramate + NAD+ <=> UDP-N-acetyl-3-(1-carboxyvinyl)-D-glucosamine + NADH + H+ (R03191, EC 1.3.1.98). Catalysed by UDP-N-acetylmuramate dehydrogenase: BBD41_05810, BBD41_25640. Alternatively: UDP-N-acetylmuramate + NADP+ <=> UDP-N-acetyl-3-(1-carboxyvinyl)-D-glucosamine + NADPH + H+ (R03192, EC 1.3.1.98). Catalysed by UDP-N-acetylmuramate dehydrogenase: BBD41_05810, BBD41_25640.

## Reaction sequence 19
1) UDP <=> dUDP. Reaction R02018 (BBD41_11445, BBD41_22730, BBD41_11450), as in step 7 of reaction sequence 15.
2) dUDP <=> dUTP. Reaction R02331 (BBD41_04075), as in step 8 of reaction sequence 15.
3) dUTP <=> dUMP. dUTP + H2O <=> dUMP + Diphosphate (R02100, EC 3.6.1.23). Catalysed by dUTP diphosphatase: BBD41_03275, BBD41_24850.
4) dUMP <=> dTMP. dUMP + 5,10-Methylenetetrahydrofolate <=> Dihydrofolate + dTMP (R02101, EC 2.1.1.45). Catalysed by thymidylate synthase: BBD41_02855.
5) dTMP <=> dTDP. ATP + dTMP <=> ADP + dTDP (R02094, EC 2.7.4.9). Catalysed by dTMP kinase: BBD41_14160.
6) dTDP <=> dTTP. ATP + dTDP <=> ADP + dTTP (R02093, EC 2.7.4.6). Catalysed by nucleoside-diphosphate kinase: BBD41_04075.

## Reaction sequence 20
1) L-Glutamate <=> N-Acetyl-L-glutamate. Acetyl-CoA + L-Glutamate <=> CoA + N-Acetyl-L-glutamate (R00259, EC 2.3.1.1). Catalysed by amino-acid N-acetyltransferase: BBD41_06225; glutamate N-acetyltransferase / amino-acid N-acetyltransferase: BBD41_16675.
2) N-Acetyl-L-glutamate <=> N-Acetyl-L-glutamate 5-phosphate. ATP + N-Acetyl-L-glutamate <=> ADP + N-Acetyl-L-glutamate 5-phosphate (R02649, EC 2.7.2.8). Catalysed by acetylglutamate kinase: BBD41_16680.
3) N-Acetyl-L-glutamate 5-phosphate <=> N-Acetyl-L-glutamate 5-semialdehyde. N-Acetyl-L-glutamate 5-semialdehyde + Orthophosphate + NADP+ <=> N-Acetyl-L-glutamate 5-phosphate + NADPH + H+ (R03443, EC 1.2.1.38). Catalysed by N-acetyl-gamma-glutamyl-phosphate reductase: BBD41_16670.
4) N-Acetyl-L-glutamate 5-semialdehyde <=> N-Acetylornithine. N-Acetylornithine + 2-Oxoglutarate <=> N-Acetyl-L-glutamate 5-semialdehyde + L-Glutamate (R02283, EC 2.6.1.11). Catalysed by acetylornithine/N-succinyldiaminopimelate aminotransferase: BBD41_16685.
5) N-Acetylornithine <=> L-Ornithine. N-Acetylornithine + L-Glutamate <=> L-Ornithine + N-Acetyl-L-glutamate (R02282, EC 2.3.1.35). Catalysed by glutamate N-acetyltransferase / amino-acid N-acetyltransferase: BBD41_16675.

## Reaction sequence 21
1) IMP <=> Xanthosine 5'-phosphate. IMP + NAD+ + H2O <=> Xanthosine 5'-phosphate + NADH + H+ (R01130, EC 1.1.1.205). Catalysed by IMP dehydrogenase: BBD41_13845.
2) Xanthosine 5'-phosphate <=> GMP. ATP + Xanthosine 5'-phosphate + Ammonia <=> AMP + Diphosphate + GMP (R01230, EC 6.3.5.2). Catalysed by GMP synthase (glutamine-hydrolysing): BBD41_10405. Alternatively: ATP + Xanthosine 5'-phosphate + L-Glutamine + H2O <=> AMP + Diphosphate + GMP + L-Glutamate (R01231, EC 6.3.5.2). Catalysed by GMP synthase (glutamine-hydrolysing): BBD41_10405.
3) GMP <=> GDP. ATP + GMP <=> ADP + GDP (R00332, EC 2.7.4.8). Catalysed by guanylate kinase: BBD41_05205.
4) GDP <=> GTP. ATP + GDP <=> ADP + GTP (R00330, EC 2.7.4.6). Catalysed by nucleoside-diphosphate kinase: BBD41_04075.

## Reaction sequence 22
1) UMP <=> UDP. ATP + UMP <=> ADP + UDP (R00158, EC 2.7.4.22). Catalysed by uridylate kinase: BBD41_24745.
2) UDP <=> UTP. ATP + UDP <=> ADP + UTP (R00156, EC 2.7.4.6). Catalysed by nucleoside-diphosphate kinase: BBD41_04075.
3) UTP <=> CTP. ATP + UTP + Ammonia <=> ADP + Orthophosphate + CTP (R00571, EC 6.3.4.2). Catalysed by CTP synthase: BBD41_13595. Alternatively: ATP + UTP + L-Glutamine + H2O <=> ADP + Orthophosphate + CTP + L-Glutamate (R00573, EC 6.3.4.2). Catalysed by CTP synthase: BBD41_13595.
4) CTP <=> CDP. ATP + CDP <=> ADP + CTP (R00570, EC 2.7.4.6). Catalysed by nucleoside-diphosphate kinase: BBD41_04075.

## Reaction sequence 23
1) beta-D-Glucose 6-phosphate <=> D-Glucono-1,5-lactone 6-phosphate. beta-D-Glucose 6-phosphate + NADP+ <=> D-Glucono-1,5-lactone 6-phosphate + NADPH + H+ (R02736, EC 1.1.1.363, 1.1.1.49). Catalysed by glucose-6-phosphate 1-dehydrogenase: BBD41_18630. Alternatively: beta-D-Glucose 6-phosphate + NAD+ <=> D-Glucono-1,5-lactone 6-phosphate + NADH + H+ (R10907, EC 1.1.1.363). Catalysed by glucose-6-phosphate 1-dehydrogenase: BBD41_18630.
2) D-Glucono-1,5-lactone 6-phosphate <=> 6-Phospho-D-gluconate. D-Glucono-1,5-lactone 6-phosphate + H2O <=> 6-Phospho-D-gluconate (R02035, EC 3.1.1.31). Catalysed by 6-phosphogluconolactonase: BBD41_11555, BBD41_25405.
3) 6-Phospho-D-gluconate <=> D-Ribulose 5-phosphate. 6-Phospho-D-gluconate + NADP+ <=> D-Ribulose 5-phosphate + CO2 + NADPH + H+ (R01528, EC 1.1.1.44). Catalysed by 6-phosphogluconate dehydrogenase: BBD41_05405, BBD41_14265. Alternatively: 6-Phospho-D-gluconate + NAD+ <=> D-Ribulose 5-phosphate + CO2 + NADH + H+ (R10221, EC 1.1.1.343). Catalysed by 6-phosphogluconate dehydrogenase: BBD41_05405, BBD41_14265.

## Reaction sequence 24
1) L-Aspartate <=> Iminoaspartate. L-Aspartate + Oxygen <=> Iminoaspartate + Hydrogen peroxide (R00481, EC 1.4.3.16). Catalysed by L-aspartate oxidase: BBD41_13940.
2) Iminoaspartate <=> Quinolinate. Quinolinate + 2 H2O + Orthophosphate <=> Iminoaspartate + Glycerone phosphate (R04292, EC 2.5.1.72). Catalysed by quinolinate synthase: BBD41_13945.
3) Quinolinate <=> Nicotinate D-ribonucleotide. Nicotinate D-ribonucleotide + Diphosphate + CO2 <=> Quinolinate + 5-Phospho-alpha-D-ribose 1-diphosphate (R03348, EC 2.4.2.19). Catalysed by nicotinate-nucleotide pyrophosphorylase (carboxylating): BBD41_13935.
4) Nicotinate D-ribonucleotide <=> Deamino-NAD+. ATP + Nicotinate D-ribonucleotide <=> Diphosphate + Deamino-NAD+ (R03005, EC 2.7.7.18). Catalysed by nicotinate-nucleotide adenylyltransferase: BBD41_06340.
5) Deamino-NAD+ <=> NAD+. ATP + Deamino-NAD+ + Ammonia <=> AMP + Diphosphate + NAD+ (R00189, EC 6.3.1.5). Catalysed by NAD+ synthase: BBD41_10640.

## Reaction sequence 25
1) L-Valine <=> 3-Methyl-2-oxobutanoic acid. Reaction R01214 (BBD41_07130, BBD41_15450), as in step 5 of reaction sequence 5.
2) 3-Methyl-2-oxobutanoic acid <=> 2-Dehydropantoate. 5,10-Methylenetetrahydrofolate + 3-Methyl-2-oxobutanoic acid + H2O <=> Tetrahydrofolate + 2-Dehydropantoate (R01226, EC 2.1.2.11). Catalysed by 3-methyl-2-oxobutanoate hydroxymethyltransferase: BBD41_03910.
3) 2-Dehydropantoate <=> (R)-Pantoate. (R)-Pantoate + NADP+ <=> 2-Dehydropantoate + NADPH + H+ (R02472, EC 1.1.1.169). Catalysed by 2-dehydropantoate 2-reductase: BBD41_05910.
4) New starting compound: L-Aspartate <=> beta-Alanine. L-Aspartate <=> beta-Alanine + CO2 (R00489, EC 4.1.1.11). Catalysed by aspartate 1-decarboxylase: BBD41_03900.
5) (R)-Pantoate + beta-Alanine <=> Pantothenate. ATP + (R)-Pantoate + beta-Alanine <=> AMP + Diphosphate + Pantothenate (R02473, EC 6.3.2.1). Catalysed by pantoate--beta-alanine ligase: BBD41_03905.

## Reaction sequence 26
1) Pantothenate <=> D-4'-Phosphopantothenate. ATP + Pantothenate <=> ADP + D-4'-Phosphopantothenate (R03018, EC 2.7.1.33). Catalysed by type III pantothenate kinase: BBD41_13930.
2) D-4'-Phosphopantothenate <=> (R)-4'-Phosphopantothenoyl-L-cysteine. CTP + D-4'-Phosphopantothenate + L-Cysteine <=> CMP + Diphosphate + (R)-4'-Phosphopantothenoyl-L-cysteine (R04231, EC 6.3.2.5). Catalysed by phosphopantothenoylcysteine decarboxylase / phosphopantothenate---cysteine ligase: BBD41_05195.
3) (R)-4'-Phosphopantothenoyl-L-cysteine <=> Pantetheine 4'-phosphate. (R)-4'-Phosphopantothenoyl-L-cysteine <=> Pantetheine 4'-phosphate + CO2 (R03269, EC 4.1.1.36). Catalysed by phosphopantothenoylcysteine decarboxylase / phosphopantothenate---cysteine ligase: BBD41_05195.
4) Pantetheine 4'-phosphate <=> Dephospho-CoA. ATP + Pantetheine 4'-phosphate <=> Diphosphate + Dephospho-CoA (R03035, EC 2.7.7.3). Catalysed by pantetheine-phosphate adenylyltransferase: BBD41_24220.
5) Dephospho-CoA <=> CoA. ATP + Dephospho-CoA <=> ADP + CoA (R00130, EC 2.7.1.24). Catalysed by dephospho-CoA kinase: BBD41_21115.

## Reaction sequence 27
1) D-Galacturonate <=> D-Tagaturonate (R01983, EC 5.3.1.12). Catalysed by glucuronate isomerase: BBD41_15505, BBD41_24900.
2) D-Tagaturonate <=> D-Altronate. D-Altronate + NAD+ <=> D-Tagaturonate + NADH + H+ (R02555, EC 1.1.1.58). Catalysed by tagaturonate reductase: BBD41_24905.
3) D-Altronate <=> 2-Dehydro-3-deoxy-D-gluconate. D-Altronate <=> 2-Dehydro-3-deoxy-D-gluconate + H2O (R01540, EC 4.2.1.7). Catalysed by altronate hydrolase: BBD41_24910.
4) 2-Dehydro-3-deoxy-D-gluconate <=> 2-Dehydro-3-deoxy-6-phospho-D-gluconate. ATP + 2-Dehydro-3-deoxy-D-gluconate <=> ADP + 2-Dehydro-3-deoxy-6-phospho-D-gluconate (R01541, EC 2.7.1.45). Catalysed by 2-dehydro-3-deoxygluconokinase: BBD41_17175, BBD41_20650.
5) 2-Dehydro-3-deoxy-6-phospho-D-gluconate <=> Pyruvate + D-Glyceraldehyde 3-phosphate. 2-Dehydro-3-deoxy-6-phospho-D-gluconate <=> D-Glyceraldehyde 3-phosphate + Pyruvate (R05605, EC 4.1.2.14). Catalysed by 2-dehydro-3-deoxyphosphogluconate aldolase / (4S)-4-hydroxy-2-oxoglutarate aldolase: BBD41_18200, BBD41_20645.

## Reaction sequence 28
1) GTP <=> (8S)-3',8-Cyclo-7,8-dihydroguanosine 5'-triphosphate. GTP + S-Adenosyl-L-methionine + Reduced acceptor <=> (8S)-3',8-Cyclo-7,8-dihydroguanosine 5'-triphosphate + 5'-Deoxyadenosine + L-Methionine + Acceptor (R09394, EC 4.1.99.22). Catalysed by GTP 3',8-cyclase: BBD41_16250.
2) (8S)-3',8-Cyclo-7,8-dihydroguanosine 5'-triphosphate <=> Precursor Z. (8S)-3',8-Cyclo-7,8-dihydroguanosine 5'-triphosphate + H2O <=> Precursor Z + Diphosphate (R11372, EC 4.6.1.17). Catalysed by cyclic pyranopterin monophosphate synthase: BBD41_19460.
3) Precursor Z <=> Molybdopterin. Precursor Z + 2 Thiocarboxy-[sulfur-carrier protein] <=> Molybdopterin + 2 Sulfur-carrier protein (R09395, EC 2.8.1.12). Catalysed by MoaE-MoaD fusion protein: BBD41_20830.
4) Molybdopterin <=> Adenylated molybdopterin. ATP + Molybdopterin <=> Diphosphate + Adenylated molybdopterin (R09726, EC 2.7.7.75). Catalysed by molybdopterin adenylyltransferase: BBD41_25040; molybdopterin adenylyltransferase: BBD41_19465.
5) Adenylated molybdopterin <=> Molybdoenzyme molybdenum cofactor. Adenylated molybdopterin + Molybdate <=> Molybdoenzyme molybdenum cofactor + AMP + H2O (R09735, EC 2.10.1.1). Catalysed by molybdopterin molybdotransferase: BBD41_02725.

## Reaction sequence 29
1) IMP <=> N6-(1,2-Dicarboxyethyl)-AMP. GTP + IMP + L-Aspartate <=> GDP + Orthophosphate + N6-(1,2-Dicarboxyethyl)-AMP (R01135, EC 6.3.4.4). Catalysed by adenylosuccinate synthase: BBD41_01340, BBD41_14445.
2) N6-(1,2-Dicarboxyethyl)-AMP <=> AMP. N6-(1,2-Dicarboxyethyl)-AMP <=> Fumarate + AMP (R01083, EC 4.3.2.2). Catalysed by adenylosuccinate lyase: BBD41_10260.
3) AMP <=> ADP. ATP + AMP <=> 2 ADP (R00127, EC 2.7.4.3). Catalysed by adenylate kinase: BBD41_17450.
4) ADP <=> ATP. ATP + NDP <=> ADP + Nucleoside triphosphate (R00331, EC 2.7.4.6). Catalysed by nucleoside-diphosphate kinase: BBD41_04075.

## Reaction sequence 30
1) L-Arginine <=> Agmatine. L-Arginine <=> Agmatine + CO2 (R00566, EC 4.1.1.19). Catalysed by arginine decarboxylase: BBD41_05420.
2) Agmatine <=> Putrescine. Agmatine + H2O <=> Putrescine + Urea (R01157, EC 3.5.3.11). Catalysed by agmatinase: BBD41_13705.
3) New starting compound: S-Adenosyl-L-methionine <=> S-Adenosylmethioninamine. Reaction R00178 (BBD41_07330, BBD41_20100), as in step 2 of reaction sequence 6.
4) S-Adenosylmethioninamine + Putrescine <=> Spermidine. Reaction R01920 (BBD41_13710), as in step 3 of reaction sequence 6.

## Reaction sequence 31
1) D-Ribulose 5-phosphate + Formaldehyde <=> D-arabino-Hex-3-ulose 6-phosphate (R05338, EC 4.1.2.43). Catalysed by 3-hexulose-6-phosphate synthase: BBD41_28040.
2) D-arabino-Hex-3-ulose 6-phosphate <=> D-Fructose 6-phosphate (R05339, EC 5.3.1.27). Catalysed by 6-phospho-3-hexuloisomerase: BBD41_28045.

Name of this pathway: Metabolic pathways - Paenibacillus ihbetae
KEGG pathway pib01100
